A KEGG organism pathway
Organism: Ralstonia pseudosolanacearum FQY_4 (Prokaryotes > Bacteria > Betaproteobacteria > Ralstonia)
Genes are placed on KEGG's reference pathway by orthology. The organism may not use every step.

[Reaction sequence 1]
1. 5-Phospho-alpha-D-ribose 1-diphosphate + L-Glutamine => 5-Phosphoribosylamine. 5-Phosphoribosylamine + Diphosphate + L-Glutamate <=> L-Glutamine + 5-Phospho-alpha-D-ribose 1-diphosphate + H2O (R01072, EC 2.4.2.14). Catalysed by amidophosphoribosyltransferase: F504_1923.
2. 5-Phosphoribosylamine => 5'-Phosphoribosylglycinamide. ATP + 5-Phosphoribosylamine + Glycine <=> ADP + Orthophosphate + 5'-Phosphoribosylglycinamide (R04144, EC 6.3.4.13). Catalysed by phosphoribosylamine---glycine ligase: F504_2148.
3. 5'-Phosphoribosylglycinamide => 5'-Phosphoribosyl-N-formylglycinamide. 10-Formyltetrahydrofolate + 5'-Phosphoribosylglycinamide <=> Tetrahydrofolate + 5'-Phosphoribosyl-N-formylglycinamide (R04325, EC 2.1.2.2). Catalysed by phosphoribosylglycinamide formyltransferase 1: F504_2415.
4. 5'-Phosphoribosyl-N-formylglycinamide => 2-(Formamido)-N1-(5'-phosphoribosyl)acetamidine. ATP + 5'-Phosphoribosyl-N-formylglycinamide + L-Glutamine + H2O <=> ADP + Orthophosphate + 2-(Formamido)-N1-(5'-phosphoribosyl)acetamidine + L-Glutamate (R04463, EC 6.3.5.3). Catalysed by phosphoribosylformylglycinamidine synthase: F504_1665.
5. 2-(Formamido)-N1-(5'-phosphoribosyl)acetamidine => Aminoimidazole ribotide. ATP + 2-(Formamido)-N1-(5'-phosphoribosyl)acetamidine <=> ADP + Orthophosphate + Aminoimidazole ribotide (R04208, EC 6.3.3.1). Catalysed by phosphoribosylformylglycinamidine cyclo-ligase: F504_2520.
6. Aminoimidazole ribotide => 5-Carboxyamino-1-(5-phospho-D-ribosyl)imidazole. ATP + Aminoimidazole ribotide + HCO3- <=> ADP + Orthophosphate + 5-Carboxyamino-1-(5-phospho-D-ribosyl)imidazole (R07404, EC 6.3.4.18). Catalysed by 5-(carboxyamino)imidazole ribonucleotide synthase: F504_589.
7. 5-Carboxyamino-1-(5-phospho-D-ribosyl)imidazole <=> 1-(5-Phospho-D-ribosyl)-5-amino-4-imidazolecarboxylate (R07405, EC 5.4.99.18). Catalysed by 5-(carboxyamino)imidazole ribonucleotide mutase: F504_588.
8. 1-(5-Phospho-D-ribosyl)-5-amino-4-imidazolecarboxylate <=> 1-(5'-Phosphoribosyl)-5-amino-4-(N-succinocarboxamide)-imidazole. ATP + 1-(5-Phospho-D-ribosyl)-5-amino-4-imidazolecarboxylate + L-Aspartate <=> ADP + Orthophosphate + 1-(5'-Phosphoribosyl)-5-amino-4-(N-succinocarboxamide)-imidazole (R04591, EC 6.3.2.6). Catalysed by phosphoribosylaminoimidazole-succinocarboxamide synthase: F504_587.
9. 1-(5'-Phosphoribosyl)-5-amino-4-(N-succinocarboxamide)-imidazole <=> 1-(5'-Phosphoribosyl)-5-amino-4-imidazolecarboxamide. 1-(5'-Phosphoribosyl)-5-amino-4-(N-succinocarboxamide)-imidazole <=> Fumarate + 1-(5'-Phosphoribosyl)-5-amino-4-imidazolecarboxamide (R04559, EC 4.3.2.2). Catalysed by adenylosuccinate lyase: F504_2643.
10. 1-(5'-Phosphoribosyl)-5-amino-4-imidazolecarboxamide => 1-(5'-Phosphoribosyl)-5-formamido-4-imidazolecarboxamide. 10-Formyltetrahydrofolate + 1-(5'-Phosphoribosyl)-5-amino-4-imidazolecarboxamide <=> Tetrahydrofolate + 1-(5'-Phosphoribosyl)-5-formamido-4-imidazolecarboxamide (R04560, EC 2.1.2.3). Catalysed by phosphoribosylaminoimidazolecarboxamide formyltransferase / IMP cyclohydrolase: F504_533.
11. 1-(5'-Phosphoribosyl)-5-formamido-4-imidazolecarboxamide <=> IMP. IMP + H2O <=> 1-(5'-Phosphoribosyl)-5-formamido-4-imidazolecarboxamide (R01127, EC 3.5.4.10). Catalysed by phosphoribosylaminoimidazolecarboxamide formyltransferase / IMP cyclohydrolase: F504_533.

[Reaction sequence 2]
1. Xanthine => Urate. Xanthine + NAD+ + H2O <=> Urate + NADH + H+ (R02103, EC 1.17.1.4). Catalysed by xanthine dehydrogenase small subunit: F504_2048; xanthine dehydrogenase large subunit: F504_2049.
2. Urate => 5-Hydroxyisourate. Urate + NADH + H+ + Oxygen <=> 5-Hydroxyisourate + NAD+ + H2O (R09514, EC 1.14.13.113). Catalysed by FAD-dependent urate hydroxylase: F504_1880.
3. 5-Hydroxyisourate => 5-Hydroxy-2-oxo-4-ureido-2,5-dihydro-1H-imidazole-5-carboxylate. 5-Hydroxyisourate + H2O <=> 5-Hydroxy-2-oxo-4-ureido-2,5-dihydro-1H-imidazole-5-carboxylate (R06601, EC 3.5.2.17). Catalysed by 5-hydroxyisourate hydrolase: F504_2069.
4. 5-Hydroxy-2-oxo-4-ureido-2,5-dihydro-1H-imidazole-5-carboxylate => (S)-Allantoin. 5-Hydroxy-2-oxo-4-ureido-2,5-dihydro-1H-imidazole-5-carboxylate <=> (S)-Allantoin + CO2 (R06604, EC 4.1.1.97). Catalysed by 2-oxo-4-hydroxy-4-carboxy-5-ureidoimidazoline decarboxylase: F504_2074.
5. (S)-Allantoin <=> Allantoate. (S)-Allantoin + H2O <=> Allantoate (R02425, EC 3.5.2.5). Catalysed by allantoinase: F504_2073.
6. Allantoate <=> Urea. Allantoate + H2O <=> (S)-Ureidoglycolate + Urea (R02422, EC 3.5.3.4). Catalysed by allantoicase: F504_3317.

[Reaction sequence 3 (genes listed for only part of it)]
1. AMP => IMP. Reaction R00181. No gene is listed for this step.
2. IMP => Inosine. IMP + H2O <=> Inosine + Orthophosphate (R01126, EC 3.1.3.5). Catalysed by 5'/3'-nucleotidase: surE (F504_1230).
3. From the substrate of step 1: AMP => Adenosine. AMP + H2O <=> Adenosine + Orthophosphate (R00183, EC 3.1.3.5). Catalysed by 5'/3'-nucleotidase: surE.
4. Adenosine => Inosine. Adenosine + H2O <=> Inosine + Ammonia (R01560, EC 3.5.4.4). Catalysed by purine-nucleoside/S-methyl-5'-thioadenosine phosphorylase / adenosine deaminase: F504_1708.
5. Inosine <=> Hypoxanthine. Inosine + Orthophosphate <=> Hypoxanthine + alpha-D-Ribose 1-phosphate (R01863, EC 2.4.2.1). Catalysed by purine-nucleoside/S-methyl-5'-thioadenosine phosphorylase / adenosine deaminase: F504_1708; purine/pyrimidine-nucleoside phosphorylase: F504_2499.
6. Hypoxanthine => Xanthine. Hypoxanthine + NAD+ + H2O <=> Xanthine + NADH + H+ (R01768, EC 1.17.1.4). Catalysed by xanthine dehydrogenase small subunit: F504_2048; xanthine dehydrogenase large subunit: F504_2049.
7. Xanthine => Urate. Reaction R02103 (F504_2048, F504_2049), as in step 1 of reaction sequence 2.

[Reaction sequence 4]
1. IMP => Xanthosine 5'-phosphate. IMP + NAD+ + H2O <=> Xanthosine 5'-phosphate + NADH + H+ (R01130, EC 1.1.1.205). Catalysed by IMP dehydrogenase: F504_1476.
2. Xanthosine 5'-phosphate => GMP. ATP + Xanthosine 5'-phosphate + Ammonia <=> AMP + Diphosphate + GMP (R01230, EC 6.3.5.2). Catalysed by GMP synthase (glutamine-hydrolysing): F504_228, F504_1185, F504_1478. Alternatively: ATP + Xanthosine 5'-phosphate + L-Glutamine + H2O <=> AMP + Diphosphate + GMP + L-Glutamate (R01231, EC 6.3.5.2). Catalysed by GMP synthase (glutamine-hydrolysing): F504_228, F504_1185, F504_1478.
3. GMP <=> GDP. ATP + GMP <=> ADP + GDP (R00332, EC 2.7.4.8). Catalysed by guanylate kinase: F504_2112.
4. GDP <=> GTP. ATP + GDP <=> ADP + GTP (R00330, EC 2.7.4.6). Catalysed by nucleoside-diphosphate kinase: F504_1237.

[Reaction sequence 5]
1. IMP => N6-(1,2-Dicarboxyethyl)-AMP. GTP + IMP + L-Aspartate <=> GDP + Orthophosphate + N6-(1,2-Dicarboxyethyl)-AMP (R01135, EC 6.3.4.4). Catalysed by adenylosuccinate synthase: F504_1252.
2. N6-(1,2-Dicarboxyethyl)-AMP => AMP. N6-(1,2-Dicarboxyethyl)-AMP <=> Fumarate + AMP (R01083, EC 4.3.2.2). Catalysed by adenylosuccinate lyase: F504_2643.
3. AMP <=> ADP. ATP + AMP <=> 2 ADP (R00127, EC 2.7.4.3). Catalysed by adenylate kinase: F504_2479.
4. ADP <=> ATP. ATP + NDP <=> ADP + Nucleoside triphosphate (R00331, EC 2.7.4.6). Catalysed by nucleoside-diphosphate kinase: F504_1237.

[Reaction sequence 6]
1. ADP => dADP. dADP + Thioredoxin disulfide + H2O <=> Thioredoxin + ADP (R02017, EC 1.17.4.1). Catalysed by ribonucleoside-diphosphate reductase alpha chain: F504_209, F504_2731; ribonucleoside-diphosphate reductase beta chain: F504_2730.
2. dADP <=> dATP. ATP + dADP <=> ADP + dATP (R01137, EC 2.7.4.6). Catalysed by nucleoside-diphosphate kinase: F504_1237.
3. New starting compound: GDP => dGDP. dGDP + Thioredoxin disulfide + H2O <=> GDP + Thioredoxin (R02019, EC 1.17.4.1). Catalysed by ribonucleoside-diphosphate reductase alpha chain: F504_209, F504_2731; ribonucleoside-diphosphate reductase beta chain: F504_2730.
4. dGDP <=> dGTP. ATP + dGDP <=> ADP + dGTP (R01857, EC 2.7.4.6). Catalysed by nucleoside-diphosphate kinase: F504_1237.
5. New starting compound: CDP => dCDP. dCDP + Thioredoxin disulfide + H2O <=> Thioredoxin + CDP (R02024, EC 1.17.4.1). Catalysed by ribonucleoside-diphosphate reductase alpha chain: F504_209, F504_2731; ribonucleoside-diphosphate reductase beta chain: F504_2730.
6. dCDP => dCTP. ATP + dCDP <=> ADP + dCTP (R02326, EC 2.7.4.6). Catalysed by nucleoside-diphosphate kinase: F504_1237.
7. New starting compound: UDP => dUDP. dUDP + Thioredoxin disulfide + H2O <=> Thioredoxin + UDP (R02018, EC 1.17.4.1). Catalysed by ribonucleoside-diphosphate reductase alpha chain: F504_209, F504_2731; ribonucleoside-diphosphate reductase beta chain: F504_2730.
8. dUDP => dUTP. ATP + dUDP <=> ADP + dUTP (R02331, EC 2.7.4.6). Catalysed by nucleoside-diphosphate kinase: F504_1237.

[Reaction sequence 7]
1. GMP => Guanosine. GMP + H2O <=> Guanosine + Orthophosphate (R01227, EC 3.1.3.5). Catalysed by 5'/3'-nucleotidase: surE.
2. Guanosine <=> Guanine. Guanosine + Orthophosphate <=> Guanine + alpha-D-Ribose 1-phosphate (R02147, EC 2.4.2.1). Catalysed by purine-nucleoside/S-methyl-5'-thioadenosine phosphorylase / adenosine deaminase: F504_1708; purine/pyrimidine-nucleoside phosphorylase: F504_2499.
3. Guanine => Xanthine. Guanine + H2O <=> Xanthine + Ammonia (R01676, EC 3.5.4.3). Catalysed by guanine deaminase: F504_2052.
4. Xanthine => Urate. Reaction R02103 (F504_2048, F504_2049), as in step 1 of reaction sequence 2.

[Further reactions]
* D-Ribose 5-phosphate => 5-Phospho-alpha-D-ribose 1-diphosphate. ATP + D-Ribose 5-phosphate <=> AMP + 5-Phospho-alpha-D-ribose 1-diphosphate (R01049, EC 2.7.6.1). Catalysed by ribose-phosphate pyrophosphokinase: F504_217, F504_416.
* 1-(5'-Phosphoribosyl)-5-amino-4-imidazolecarboxamide <=> 5-Amino-4-imidazolecarboxyamide. 1-(5'-Phosphoribosyl)-5-amino-4-imidazolecarboxamide + Diphosphate <=> 5-Amino-4-imidazolecarboxyamide + 5-Phospho-alpha-D-ribose 1-diphosphate (R04378, EC 2.4.2.7). Catalysed by adenine phosphoribosyltransferase: F504_440.
* AMP => Adenine. AMP + H2O <=> Adenine + D-Ribose 5-phosphate (R00182, EC 3.2.2.4). Catalysed by AMP nucleosidase: F504_3652.
* Adenine => Hypoxanthine. Adenine + H2O <=> Hypoxanthine + Ammonia (R01244, EC 3.5.4.2). Catalysed by adenine deaminase: F504_2051.
* Hypoxanthine => IMP. IMP + Diphosphate <=> Hypoxanthine + 5-Phospho-alpha-D-ribose 1-diphosphate (R01132, EC 2.4.2.8). Catalysed by hypoxanthine phosphoribosyltransferase: F504_2739.
* dAMP <=> dADP. ATP + dAMP <=> ADP + dADP (R01547, EC 2.7.4.3). Catalysed by adenylate kinase: F504_2479.
* dAMP <=> Deoxyadenosine. dAMP + H2O <=> Deoxyadenosine + Orthophosphate (R02088, EC 3.1.3.5). Catalysed by 5'/3'-nucleotidase: surE.
* AMP <=> Adenine. AMP + Diphosphate <=> Adenine + 5-Phospho-alpha-D-ribose 1-diphosphate (R00190, EC 2.4.2.7). Catalysed by adenine phosphoribosyltransferase: F504_440.
* Adenosine <=> AMP. ATP + Adenosine <=> ADP + AMP (R00185, EC 2.7.1.20). Catalysed by adenosine kinase: F504_2718.
* Adenosine <=> Adenine. Adenosine + Orthophosphate <=> Adenine + alpha-D-Ribose 1-phosphate (R01561, EC 2.4.2.1). Catalysed by purine-nucleoside/S-methyl-5'-thioadenosine phosphorylase / adenosine deaminase: F504_1708; purine/pyrimidine-nucleoside phosphorylase: F504_2499.
* Xanthine => Xanthosine 5'-phosphate. Xanthosine 5'-phosphate + Diphosphate <=> Xanthine + 5-Phospho-alpha-D-ribose 1-diphosphate (R02142, EC 2.4.2.8). Catalysed by hypoxanthine phosphoribosyltransferase: F504_2739.
* Xanthosine 5'-phosphate => Xanthosine. Xanthosine 5'-phosphate + H2O <=> Xanthosine + Orthophosphate (R02719, EC 3.1.3.5). Catalysed by 5'/3'-nucleotidase: surE.
* Xanthosine <=> Xanthine. Xanthosine + Orthophosphate <=> Xanthine + alpha-D-Ribose 1-phosphate (R02297, EC 2.4.2.1). Catalysed by purine/pyrimidine-nucleoside phosphorylase: F504_2499.
* (S)-Ureidoglycolate <=> Urea + Glyoxylate. (S)-Ureidoglycolate <=> Glyoxylate + Urea (R00776, EC 4.3.2.3). Catalysed by ureidoglycolate lyase: F504_3316.
* Urea => HCO3- + Ammonia. Urea + 2 H2O <=> HCO3- + 2 Ammonia (R13420, EC 3.5.1.5). Catalysed by urease subunit alpha: F504_1985; urease subunit beta: F504_1986; urease subunit gamma: F504_1988.
* P1,P4-Bis(5'-adenosyl)tetraphosphate => ADP. P1,P4-Bis(5'-adenosyl)tetraphosphate + H2O <=> 2 ADP (R00125, EC 3.6.1.41). Catalysed by bis(5'-nucleosyl)-tetraphosphatase (symmetrical): F504_695.
* 3',5'-Cyclic AMP => AMP. 3',5'-Cyclic AMP + H2O <=> AMP (R00191, EC 3.1.4.53). Catalysed by 3',5'-cyclic-AMP phosphodiesterase: F504_3831, F504_1595.
* ATP => dATP. ATP + Formate <=> dATP + CO2 + H2O (R11634, EC 1.1.98.6). Catalysed by ribonucleoside-triphosphate reductase (formate): F504_4241.
* Guanine => GMP. GMP + Diphosphate <=> Guanine + 5-Phospho-alpha-D-ribose 1-diphosphate (R01229, EC 2.4.2.8). Catalysed by hypoxanthine phosphoribosyltransferase: F504_2739.
* dGTP => dGMP. dGTP + H2O <=> dGMP + Diphosphate (R01855, EC 3.6.1.-). Catalysed by XTP/dITP diphosphohydrolase: F504_2117.
* dGMP <=> Deoxyguanosine. dGMP + H2O <=> Deoxyguanosine + Orthophosphate (R01968, EC 3.1.3.5). Catalysed by 5'/3'-nucleotidase: surE.
* dGMP <=> dGDP. ATP + dGMP <=> ADP + dGDP (R02090, EC 2.7.4.8). Catalysed by guanylate kinase: F504_2112.
* N6-Succino-2-amino-2'-deoxyadenylate => dZMP. N6-Succino-2-amino-2'-deoxyadenylate <=> dZMP + Fumarate (R12851, EC 4.3.2.2). Catalysed by adenylosuccinate lyase: F504_2643.
* dZMP => dZDP. dZMP + ATP <=> dZDP + ADP (R12852, EC 2.7.4.8). Catalysed by guanylate kinase: F504_2112.
* dZDP => dZTP. dZDP + ATP <=> dZTP + ADP (R12853, EC 2.7.4.6). Catalysed by nucleoside-diphosphate kinase: F504_1237.
* dGTP => Deoxyguanosine. dGTP + H2O <=> Deoxyguanosine + Triphosphate (R01856, EC 3.1.5.1). Catalysed by dGTPase: F504_2936.
* GTP => Guanosine 3'-diphosphate 5'-triphosphate. ATP + GTP <=> AMP + Guanosine 3'-diphosphate 5'-triphosphate (R00429, EC 2.7.6.5). Catalysed by GTP pyrophosphokinase: F504_1776; GTP diphosphokinase / guanosine-3',5'-bis(diphosphate) 3'-diphosphatase: F504_2110.
* Guanosine 3'-diphosphate 5'-triphosphate <=> Guanosine 3',5'-bis(diphosphate). Guanosine 3'-diphosphate 5'-triphosphate + H2O <=> Guanosine 3',5'-bis(diphosphate) + Orthophosphate (R03409, EC 3.6.1.11, 3.6.1.40). Catalysed by exopolyphosphatase / guanosine-5'-triphosphate,3'-diphosphate pyrophosphatase: F504_1826.
* Guanosine 3',5'-bis(diphosphate) <=> GDP. Guanosine 3',5'-bis(diphosphate) + H2O <=> GDP + Diphosphate (R00336, EC 3.1.7.2). Catalysed by GTP diphosphokinase / guanosine-3',5'-bis(diphosphate) 3'-diphosphatase: F504_2110.
* GTP => dGTP. GTP + Formate <=> dGTP + CO2 + H2O (R11633, EC 1.1.98.6). Catalysed by ribonucleoside-triphosphate reductase (formate): F504_4241.
* IDP <=> ITP. ATP + IDP <=> ADP + ITP (R00722, EC 2.7.4.6). Catalysed by nucleoside-diphosphate kinase: F504_1237.
* ITP => IMP. ITP + H2O <=> IMP + Diphosphate (R00720, EC 3.6.1.66). Catalysed by XTP/dITP diphosphohydrolase: F504_2117.
* ADP-ribose => D-Ribose 5-phosphate. ADP-ribose + H2O <=> AMP + D-Ribose 5-phosphate (R01054, EC 3.6.1.13, 3.6.1.-). Catalysed by ADP-ribose diphosphatase: F504_2001.
* alpha-D-Ribose 1-phosphate <=> D-Ribose 5-phosphate (R01057, EC 5.4.2.2). Catalysed by phosphomannomutase / phosphoglucomutase: F504_707.
* XTP => Xanthosine 5'-phosphate. XTP + H2O <=> Xanthosine 5'-phosphate + Diphosphate (R02720, EC 3.6.1.66). Catalysed by XTP/dITP diphosphohydrolase: F504_2117.
* dIDP <=> dITP. ATP + dIDP <=> ADP + dITP (R03530, EC 2.7.4.6). Catalysed by nucleoside-diphosphate kinase: F504_1237.
* dITP => 2'-Deoxyinosine 5'-phosphate. dITP + H2O <=> 2'-Deoxyinosine 5'-phosphate + Diphosphate (R03531, EC 3.6.1.66). Catalysed by XTP/dITP diphosphohydrolase: F504_2117.
* 2',3'-Cyclic AMP => 3'-AMP. 2',3'-Cyclic AMP + H2O <=> 3'-AMP (R03537, EC 3.1.4.16). Catalysed by 2',3'-cyclic-nucleotide 2'-phosphodiesterase / 3'-nucleotidase: F504_3412.
* 3'-AMP => Adenosine. 3'-AMP + H2O <=> Adenosine + Orthophosphate (R01562, EC 3.1.3.6). Catalysed by 2',3'-cyclic-nucleotide 2'-phosphodiesterase / 3'-nucleotidase: F504_3412; 5'/3'-nucleotidase: surE.
* 2',3'-Cyclic GMP => Guanosine 3'-phosphate. 2',3'-Cyclic GMP + H2O <=> Guanosine 3'-phosphate (R05135, EC 3.1.4.16). Catalysed by 2',3'-cyclic-nucleotide 2'-phosphodiesterase / 3'-nucleotidase: F504_3412.
* Guanosine 3'-phosphate => Guanosine. Guanosine 3'-phosphate + H2O <=> Guanosine + Orthophosphate (R02148, EC 3.1.3.6). Catalysed by 2',3'-cyclic-nucleotide 2'-phosphodiesterase / 3'-nucleotidase: F504_3412; 5'/3'-nucleotidase: surE.
* Sulfate => Adenylyl sulfate. ATP + Sulfate <=> Diphosphate + Adenylyl sulfate (R00529, EC 2.7.7.4). Catalysed by sulfate adenylyltransferase subunit 1: F504_2379; sulfate adenylyltransferase subunit 2: F504_2380.
* Adenylyl sulfate => 3'-Phosphoadenylyl sulfate. ATP + Adenylyl sulfate <=> ADP + 3'-Phosphoadenylyl sulfate (R00509, EC 2.7.1.25). Catalysed by adenylylsulfate kinase: F504_3193, F504_3611.

Name of this pathway: Purine metabolism - Ralstonia pseudosolanacearum FQY_4
KEGG pathway rse00230
Class: Metabolism > Nucleotide metabolism

[Modules complete in this genome]
* De novo purine biosynthesis, PRPP + glutamine => IMP (M00048)
* Adenine ribonucleotide biosynthesis, IMP => ADP,ATP (M00049)
* Guanine ribonucleotide biosynthesis, IMP => GDP,GTP (M00050)
* Deoxyribonucleotide biosynthesis, ADP/GDP/CDP/UDP => dATP/dGTP/dCTP/dUTP (M00053)
* PRPP biosynthesis, ribose-5P => PRPP (M00005)
* Purine degradation, xanthine => urea (M00546)
* Guanine ribonucleotide degradation, GMP => Urate (M00959)
* Adenine ribonucleotide degradation, AMP => Urate (M00958)
